Fluorobenzoate degradation - Burkholderiales bacterium GJ-E10
KEGG pathway bbag00364
Organism: Burkholderiales bacterium GJ-E10 (Prokaryotes > Bacteria > Betaproteobacteria > unclassified Burkholderiales)
The steps and any description are KEGG's general ones. This genome's genes are matched to them by orthology.
Only part of this genome's gene assignments is listed here.
Class: Metabolism > Xenobiotics biodegradation and metabolism

Reactions
* 5-Fluoromuconolactone => 2-Maleylacetate. 5-Fluoromuconolactone + H2O <=> 2-Maleylacetate + Hydrofluoric acid (R08120, EC 3.1.1.45). Catalysed by carboxymethylenebutenolidase: E1O_05930, E1O_29740.
* 4-Fluoromuconolactone => 2-Maleylacetate. 4-Fluoromuconolactone + H2O <=> 2-Maleylacetate + Hydrofluoric acid (R08121, EC 3.1.1.45). Catalysed by carboxymethylenebutenolidase: E1O_05930, E1O_29740.
